One subsystem of AGORA2 Staphylococcus aureus KT Y21, a genome-scale metabolic model of Staphylococcus aureus KT Y21, version 2.01: 6 reactions and 5 genes.

1. Dimethylallyltranstransferase, EC 2.5.1.1
   Dimethylallyl diphosphate + Isopentenyl diphosphate → Geranyl diphosphate + Diphosphate  (cytosol)
   Genes: unknown genes and C428_RS05300

2. Geranyltranstransferase, EC 2.5.1.10
   Geranyl diphosphate + Isopentenyl diphosphate → Farnesyl diphosphate + Diphosphate  (cytosol)
   Genes: unknown gene and C428_RS05300 and unknown genes

3. farnesyl-diphosphate:farnesyl-diphosphate farnesyltransferase (4,4-diapophytoene forming)
   2 Farnesyl diphosphate → Dehydrosqualene + 2 Diphosphate  (cytosol)
   Genes: C428_RS10325

4. Farnesyltranstransferase, EC 2.5.1.29
   Farnesyl diphosphate + Isopentenyl diphosphate → 2-trans,6-trans,10-trans-geranylgeranyl diphosphate(3-) + Diphosphate  (cytosol)
   Genes: C428_RS04720 or C428_RS04730

5. Farnesyltranstransferase (Trans, Trans, Cis-Geranylgeranyl Diphosphate-Generating), EC 2.5.1.-
   Farnesyl diphosphate + Isopentenyl diphosphate → Diphosphate + trans,trans,cis-Geranylgeranyl diphosphate  (cytosol)
   Genes: C428_RS06750

6. (R)-Mevalonate:NADP+ Oxidoreductase (Coa Acylating), EC 1.1.1.34
   CoA + (R)-mevalonate + 2 NADP+ ⇌ 2 H+ + Hydroxymethylglutaryl-CoA + 2 NADPH  (cytosol)

Subsystem: Cholesterol metabolism